AGORA2 Mycobacterium abscessus M94: Pentose phosphate pathway
Organism: Mycobacterium abscessus M94
17 reactions and 16 genes.
Reactions are grouped by the subsystem they have in other AGORA2 strains.

1. Deoxyribokinase, EC 2.7.1.15
   ATP + 2-deoxy-D-ribose => 2-deoxy-D-ribose 5-phosphate(2-) + ADP + H+  (cytoplasm)
   Genes: S7W_RS17430

2. 2-Deoxy-D-ribose-5-phosphate acetaldehyde-lyase, EC 4.1.2.4
   2-deoxy-D-ribose 5-phosphate(2-) <=> Acetaldehyde + Glyceraldehyde 3-phosphate  (cytoplasm)
   Genes: S7W_RS23665

3. Transaldolase, EC 2.2.1.2
   Glyceraldehyde 3-phosphate + Sedoheptulose 7-phosphate <=> D-Erythrose 4-phosphate + D-Fructose 6-phosphate  (cytoplasm)
   Genes: 1158135.4.1870_41.peg

4. Sedoheptulose 1,7-bisphosphate D-glyceraldehyde-3-phosphate-lyase, EC 4.1.2.13
   Sedoheptulose 1,7-bisphosphate <=> Dihydroxyacetone phosphate + D-Erythrose 4-phosphate  (cytoplasm)
   Genes: S7W_RS22545

5. Transketolase, EC 2.2.1.1
   D-Erythrose 4-phosphate + D-xylulose 5-phosphate(2-) <=> D-Fructose 6-phosphate + Glyceraldehyde 3-phosphate  (cytoplasm)
   Genes: 1158135.4.1869_42.peg

6. Transketolase, EC 2.2.1.1
   alpha-D-Ribose 5-phosphate + D-xylulose 5-phosphate(2-) <=> Glyceraldehyde 3-phosphate + Sedoheptulose 7-phosphate  (cytoplasm)
   Genes: 1158135.4.1869_42.peg

7. ATPSedoheptulose 7-phosphate 1-phosphotransferase, EC 2.7.1.11
   ATP + Sedoheptulose 7-phosphate => ADP + H+ + Sedoheptulose 1,7-bisphosphate  (cytoplasm)
   Genes: S7W_RS00455

8. beta-D-Glucose-6-phosphateNADP+ 1-oxoreductase, EC 1.1.1.49
   beta-D-glucose 6-phosphate + NADP+ <=> 6-phospho-D-glucono-1,5-lactone + H+ + NADPH  (cytoplasm)
   Genes: 1158135.4.1871_46.peg

9. 6-Phosphogluconolactonase, EC 3.1.1.31
   6-phospho-D-glucono-1,5-lactone + H2O => 6-Phospho-D-gluconate + H+  (cytoplasm)
   Genes: 1158135.4.1873_31.peg

10. Phosphogluconate Dehydrogenase, EC 1.1.1.351, 1.1.1.44
   6-Phospho-D-gluconate + NADP+ => CO2 + NADPH + D-ribulose 5-phosphate(2-)  (cytoplasm)
   Genes: 1158135.4.1592_18.peg or 1158135.4.2816_18.peg

11. Ribulose 5-Phosphate 3-Epimerase, EC 5.1.3.1
   D-ribulose 5-phosphate(2-) <=> D-xylulose 5-phosphate(2-)  (cytoplasm)
   Genes: S7W_RS14165

12. D-Xylulose 5-phosphate D-glyceraldehyde-3-phosphate-lyase, EC 4.1.2.22
   phosphate + D-xylulose 5-phosphate(2-) => Acetyl phosphate + Glyceraldehyde 3-phosphate + H2O  (cytoplasm)
   Genes: S7W_RS13640

13. Ribose-5-Phosphate Isomerase, EC 5.3.1.6
   alpha-D-Ribose 5-phosphate <=> D-ribulose 5-phosphate(2-)  (cytoplasm)
   Genes: 1158135.4.1360_40.peg

14. glucose 6-phosphate dehydrogenase
   D-Glucose 6-phosphate + NADP+ => 6-phospho-D-glucono-1,5-lactone + H+ + NADPH  (cytoplasm)
   Genes: 1158135.4.1871_46.peg

15. gluconokinase, EC 2.7.1.12
   ATP + D-gluconate => 6-Phospho-D-gluconate + ADP + H+  (cytoplasm)
   Genes: S7W_RS12835

16. Ribokinase, EC 2.7.1.15
   ATP + D-ribose => ADP + H+ + alpha-D-Ribose 5-phosphate  (cytoplasm)
   Genes: S7W_RS17430

17. Phosphoribosylpyrophosphate Synthetase, EC 2.7.6.1
   ATP + alpha-D-Ribose 5-phosphate <=> AMP + H+ + 5-Phospho-alpha-D-ribose 1-diphosphate  (cytoplasm)
   Genes: S7W_RS06525 or S7W_RS02855

Genes: S7W_RS17430, S7W_RS23665, S7W_RS22545, 1158135.4.1871_46.peg, 1158135.4.1592_18.peg, 1158135.4.2816_18.peg, S7W_RS12835, S7W_RS00455, 1158135.4.1873_31.peg, S7W_RS06525, S7W_RS02855, S7W_RS14165, 1158135.4.1360_40.peg, 1158135.4.1870_41.peg, 1158135.4.1869_42.peg, S7W_RS13640